A KEGG organism pathway
Organism: Photorhabdus asymbiotica (Prokaryotes > Bacteria > Enterobacteria > Photorhabdus)
Derived from the reference map by orthology, which does not show that the pathway is active here.

Reaction sequence 1
1) ADP => dADP. dADP + Thioredoxin disulfide + H2O <=> Thioredoxin + ADP (R02017, EC 1.17.4.1). Catalysed by ribonucleoside-diphosphate reductase alpha chain: nrdA (PAU_01556), nrdE (PAU_03174); ribonucleoside-diphosphate reductase beta chain: nrdB (PAU_01555), nrdF (PAU_03175).
2) dADP <=> dATP. ATP + dADP <=> ADP + dATP (R01137, EC 2.7.4.6). Catalysed by nucleoside-diphosphate kinase: ndk (PAU_01382).
3) New starting compound: GDP => dGDP. dGDP + Thioredoxin disulfide + H2O <=> GDP + Thioredoxin (R02019, EC 1.17.4.1). Catalysed by ribonucleoside-diphosphate reductase alpha chain: nrdA, nrdE; ribonucleoside-diphosphate reductase beta chain: nrdB, nrdF.
4) dGDP <=> dGTP. ATP + dGDP <=> ADP + dGTP (R01857, EC 2.7.4.6). Catalysed by nucleoside-diphosphate kinase: ndk.
5) New starting compound: CDP => dCDP. dCDP + Thioredoxin disulfide + H2O <=> Thioredoxin + CDP (R02024, EC 1.17.4.1). Catalysed by ribonucleoside-diphosphate reductase alpha chain: nrdA, nrdE; ribonucleoside-diphosphate reductase beta chain: nrdB, nrdF.
6) dCDP <=> dCTP. ATP + dCDP <=> ADP + dCTP (R02326, EC 2.7.4.6). Catalysed by nucleoside-diphosphate kinase: ndk.
7) New starting compound: UDP <=> dUDP. dUDP + Thioredoxin disulfide + H2O <=> Thioredoxin + UDP (R02018, EC 1.17.4.1). Catalysed by ribonucleoside-diphosphate reductase alpha chain: nrdA, nrdE; ribonucleoside-diphosphate reductase beta chain: nrdB, nrdF.
8) dUDP <=> dUTP. ATP + dUDP <=> ADP + dUTP (R02331, EC 2.7.4.6). Catalysed by nucleoside-diphosphate kinase: ndk.

Reaction sequence 2
1) UDP <=> dUDP. Reaction R02018 (nrdA, nrdE, nrdB, nrdF), as in step 7 of reaction sequence 1.
2) dUDP <=> dUTP. Reaction R02331 (ndk), as in step 8 of reaction sequence 1.
3) dUTP => dUMP. dUTP + H2O <=> dUMP + Diphosphate (R02100, EC 3.6.1.23). Catalysed by dUTP diphosphatase: dut (PAU_04375).
4) dUMP => dTMP. dUMP + 5,10-Methylenetetrahydrofolate <=> Dihydrofolate + dTMP (R02101, EC 2.1.1.45). Catalysed by thymidylate synthase: thyA (PAU_00582).
5) dTMP => dTDP. ATP + dTMP <=> ADP + dTDP (R02094, EC 2.7.4.9). Catalysed by dTMP kinase: tmk (PAU_00851), tmk (PAU_01709).
6) dTDP <=> dTTP. ATP + dTDP <=> ADP + dTTP (R02093, EC 2.7.4.6). Catalysed by nucleoside-diphosphate kinase: ndk.

Reaction sequence 3
1) IMP => Xanthosine 5'-phosphate. IMP + NAD+ + H2O <=> Xanthosine 5'-phosphate + NADH + H+ (R01130, EC 1.1.1.205). Catalysed by IMP dehydrogenase: guaB (PAU_01826).
2) Xanthosine 5'-phosphate => GMP. ATP + Xanthosine 5'-phosphate + Ammonia <=> AMP + Diphosphate + GMP (R01230, EC 6.3.5.2). Catalysed by GMP synthase (glutamine-hydrolysing): guaA (PAU_01827). Alternatively: ATP + Xanthosine 5'-phosphate + L-Glutamine + H2O <=> AMP + Diphosphate + GMP + L-Glutamate (R01231, EC 6.3.5.2). Catalysed by GMP synthase (glutamine-hydrolysing): guaA.
3) GMP <=> GDP. ATP + GMP <=> ADP + GDP (R00332, EC 2.7.4.8). Catalysed by guanylate kinase: gmk (PAU_00211).
4) GDP <=> GTP. ATP + GDP <=> ADP + GTP (R00330, EC 2.7.4.6). Catalysed by nucleoside-diphosphate kinase: ndk.

Reaction sequence 4
1) UMP <=> UDP. ATP + UMP <=> ADP + UDP (R00158, EC 2.7.4.22). Catalysed by uridylate kinase: pyrH (PAU_00646).
2) UDP <=> UTP. ATP + UDP <=> ADP + UTP (R00156, EC 2.7.4.6). Catalysed by nucleoside-diphosphate kinase: ndk.
3) UTP => CTP. ATP + UTP + Ammonia <=> ADP + Orthophosphate + CTP (R00571, EC 6.3.4.2). Catalysed by CTP synthase: pyrG (PAU_00840). Alternatively: ATP + UTP + L-Glutamine + H2O <=> ADP + Orthophosphate + CTP + L-Glutamate (R00573, EC 6.3.4.2). Catalysed by CTP synthase: pyrG.
4) CTP <=> CDP. ATP + CDP <=> ADP + CTP (R00570, EC 2.7.4.6). Catalysed by nucleoside-diphosphate kinase: ndk.

Reaction sequence 5
1) IMP => N6-(1,2-Dicarboxyethyl)-AMP. GTP + IMP + L-Aspartate <=> GDP + Orthophosphate + N6-(1,2-Dicarboxyethyl)-AMP (R01135, EC 6.3.4.4). Catalysed by adenylosuccinate synthase: purA1 (PAU_00736), purA2 (PAU_04076).
2) N6-(1,2-Dicarboxyethyl)-AMP => AMP. N6-(1,2-Dicarboxyethyl)-AMP <=> Fumarate + AMP (R01083, EC 4.3.2.2). Catalysed by adenylosuccinate lyase: purB (PAU_01735).
3) AMP <=> ADP. ATP + AMP <=> 2 ADP (R00127, EC 2.7.4.3). Catalysed by adenylate kinase: PAU_03383.
4) ADP <=> ATP. ATP + NDP <=> ADP + Nucleoside triphosphate (R00331, EC 2.7.4.6). Catalysed by nucleoside-diphosphate kinase: ndk.

Reaction sequence 6 (genes listed for only part of it)
1) AMP => IMP. Reaction R00181. No gene is listed for this step.
2) IMP => Inosine. IMP + H2O <=> Inosine + Orthophosphate (R01126, EC 3.1.3.5). Catalysed by 5'-nucleotidase: PAU_03505; 5'/3'-nucleotidase: surE (PAU_00689), PAU_02395; 5'-nucleotidase / UDP-sugar diphosphatase: ushA (PAU_00979).
3) From the substrate of step 1: AMP => Adenosine. AMP + H2O <=> Adenosine + Orthophosphate (R00183, EC 3.1.3.5). Catalysed by 5'-nucleotidase: PAU_03505; 5'/3'-nucleotidase: surE, PAU_02395; 5'-nucleotidase / UDP-sugar diphosphatase: ushA.
4) Adenosine => Inosine. Adenosine + H2O <=> Inosine + Ammonia (R01560, EC 3.5.4.4). Catalysed by adenosine deaminase: PAU_01771, add (PAU_02155); purine-nucleoside/S-methyl-5'-thioadenosine phosphorylase / adenosine deaminase: PAU_03191.
5) Inosine <=> Hypoxanthine. Inosine + Orthophosphate <=> Hypoxanthine + alpha-D-Ribose 1-phosphate (R01863, EC 2.4.2.1). Catalysed by purine-nucleoside phosphorylase: deoD (PAU_00516); purine-nucleoside/S-methyl-5'-thioadenosine phosphorylase / adenosine deaminase: PAU_03191.
6) Hypoxanthine => Xanthine. Reaction R01768 or R01769. No gene is listed for this step.
7) Xanthine => Urate. Reaction R02103 or R02107. No gene is listed for this step.

Reaction sequence 7 (genes listed for only part of it)
1) GMP => Guanosine. GMP + H2O <=> Guanosine + Orthophosphate (R01227, EC 3.1.3.5). Catalysed by 5'-nucleotidase: PAU_03505; 5'/3'-nucleotidase: surE, PAU_02395; 5'-nucleotidase / UDP-sugar diphosphatase: ushA.
2) Guanosine <=> Guanine. Guanosine + Orthophosphate <=> Guanine + alpha-D-Ribose 1-phosphate (R02147, EC 2.4.2.1). Catalysed by purine-nucleoside phosphorylase: deoD; purine-nucleoside/S-methyl-5'-thioadenosine phosphorylase / adenosine deaminase: PAU_03191.
3) Guanine => Xanthine. Reaction R01676. No gene is listed for this step.
4) Xanthine => Urate. Reaction R02103 or R02107. No gene is listed for this step.

Further reactions
- AMP => Adenine. AMP + H2O <=> Adenine + D-Ribose 5-phosphate (R00182, EC 3.2.2.4). Catalysed by pyrimidine/purine-5'-nucleotide nucleosidase: PAU_00611.
- Adenine <=> AMP. AMP + Diphosphate <=> Adenine + 5-Phospho-alpha-D-ribose 1-diphosphate (R00190, EC 2.4.2.7). Catalysed by adenine phosphoribosyltransferase: PAU_03389.
- Hypoxanthine => IMP. IMP + Diphosphate <=> Hypoxanthine + 5-Phospho-alpha-D-ribose 1-diphosphate (R01132, EC 2.4.2.8). Catalysed by hypoxanthine phosphoribosyltransferase: hpt (PAU_00798).
- dGTP => Deoxyguanosine. dGTP + H2O <=> Deoxyguanosine + Triphosphate (R01856, EC 3.1.5.1). Catalysed by dGTPase: dgt (PAU_00828).
- dGMP => Deoxyguanosine. dGMP + H2O <=> Deoxyguanosine + Orthophosphate (R01968, EC 3.1.3.5, 3.1.3.89). Catalysed by 5'-nucleotidase: PAU_03505; 5'/3'-nucleotidase: surE, PAU_02395; 5'-deoxynucleotidase: yfbR (PAU_01516); 5'-nucleotidase / UDP-sugar diphosphatase: ushA.
- Deoxyguanosine <=> Guanine. Deoxyguanosine + Orthophosphate <=> Guanine + 2-Deoxy-D-ribose 1-phosphate (R01969, EC 2.4.2.1). Catalysed by purine-nucleoside phosphorylase: deoD.
- Guanine => GMP. GMP + Diphosphate <=> Guanine + 5-Phospho-alpha-D-ribose 1-diphosphate (R01229, EC 2.4.2.22, 2.4.2.8). Catalysed by hypoxanthine phosphoribosyltransferase: hpt; xanthine phosphoribosyltransferase: PAU_03220.
- dGMP <=> dGDP. ATP + dGMP <=> ADP + dGDP (R02090, EC 2.7.4.8). Catalysed by guanylate kinase: gmk.
- CMP => Cytosine. CMP + H2O <=> Cytosine + D-Ribose 5-phosphate (R00510, EC 3.2.2.10). Catalysed by pyrimidine/purine-5'-nucleotide nucleosidase: PAU_00611.
- Uracil => UMP. UMP + Diphosphate <=> Uracil + 5-Phospho-alpha-D-ribose 1-diphosphate (R00966, EC 2.4.2.9). Catalysed by uracil phosphoribosyltransferase: upp (PAU_01781), PAU_02369.
- UMP => Uridine. UMP + H2O <=> Uridine + Orthophosphate (R00963, EC 3.1.3.5). Catalysed by 5'-nucleotidase: PAU_03505; 5'/3'-nucleotidase: surE, PAU_02395; 5'-nucleotidase / UDP-sugar diphosphatase: ushA.
- Uridine => UMP. ATP + Uridine <=> ADP + UMP (R00964, EC 2.7.1.48). Catalysed by uridine kinase: udk (PAU_02890).
- UMP => Uracil. UMP + H2O <=> Uracil + D-Ribose 5-phosphate (R12955, EC 3.2.2.10). Catalysed by pyrimidine/purine-5'-nucleotide nucleosidase: PAU_00611.
- Uridine => UMP. GTP + Uridine <=> GDP + UMP (R00968, EC 2.7.1.48). Catalysed by uridine kinase: udk.
- Uridine => Uracil. Uridine + H2O <=> Uracil + D-Ribose (R01080, EC 3.2.2.3). Catalysed by inosine/uridine nucleosidase: iunH (PAU_00466).
- Uridine <=> Uracil. Uridine + Orthophosphate <=> Uracil + alpha-D-Ribose 1-phosphate (R01876, EC 2.4.2.3). Catalysed by uridine phosphorylase: udp (PAU_03888).
- CMP => Cytidine. CMP + H2O <=> Cytidine + Orthophosphate (R00511, EC 3.1.3.5). Catalysed by 5'-nucleotidase: PAU_03505; 5'/3'-nucleotidase: surE, PAU_02395; 5'-nucleotidase / UDP-sugar diphosphatase: ushA.
- Cytidine => CMP. ATP + Cytidine <=> ADP + CMP (R00513, EC 2.7.1.48). Catalysed by uridine kinase: udk.
- CMP <=> CDP. ATP + CMP <=> ADP + CDP (R00512, EC 2.7.4.25). Catalysed by CMP/dCMP kinase: cmk (PAU_02829).
- Cytidine => CMP. GTP + Cytidine <=> GDP + CMP (R00517, EC 2.7.1.48). Catalysed by uridine kinase: udk.
- Cytidine => Uridine. Cytidine + H2O <=> Uridine + Ammonia (R01878, EC 3.5.4.5). Catalysed by cytidine deaminase: cdd (PAU_02895).
- dUMP => dUDP. ATP + dUMP <=> ADP + dUDP (R02098, EC 2.7.4.9). Catalysed by dTMP kinase: tmk.
- dUMP => Deoxyuridine. dUMP + H2O <=> Deoxyuridine + Orthophosphate (R02102, EC 3.1.3.5, 3.1.3.89). Catalysed by 5'-nucleotidase: PAU_03505; 5'/3'-nucleotidase: surE, PAU_02395; 5'-deoxynucleotidase: yfbR; 5'-nucleotidase / UDP-sugar diphosphatase: ushA.
- Deoxyuridine => dUMP. ATP + Deoxyuridine <=> ADP + dUMP (R02099, EC 2.7.1.21). Catalysed by thymidine kinase: tdk (PAU_02029).
- dCMP => Deoxycytidine. dCMP + H2O <=> Deoxycytidine + Orthophosphate (R01664, EC 3.1.3.5, 3.1.3.89). Catalysed by 5'-nucleotidase: PAU_03505; 5'/3'-nucleotidase: surE, PAU_02395; 5'-deoxynucleotidase: yfbR; 5'-nucleotidase / UDP-sugar diphosphatase: ushA.
- dCMP <=> dCDP. ATP + dCMP <=> ADP + dCDP (R01665, EC 2.7.4.25). Catalysed by CMP/dCMP kinase: cmk.
- Deoxycytidine => Deoxyuridine. Deoxycytidine + H2O <=> Deoxyuridine + Ammonia (R02485, EC 3.5.4.5). Catalysed by cytidine deaminase: cdd.
- dCTP => dUTP. dCTP + H2O <=> dUTP + Ammonia (R02325, EC 3.5.4.13). Catalysed by dCTP deaminase: dcd (PAU_02889).
- dTMP => Thymidine. dTMP + H2O <=> Thymidine + Orthophosphate (R01569, EC 3.1.3.5, 3.1.3.89). Catalysed by 5'-nucleotidase: PAU_03505; 5'/3'-nucleotidase: surE, PAU_02395; 5'-deoxynucleotidase: yfbR; 5'-nucleotidase / UDP-sugar diphosphatase: ushA.
- Thymidine => dTMP. ATP + Thymidine <=> ADP + dTMP (R01567, EC 2.7.1.21). Catalysed by thymidine kinase: tdk.
- dTMP => Thymine. dTMP + H2O <=> Thymine + 2-Deoxy-D-ribose 1-phosphate (R12956, EC 3.2.2.10). Catalysed by pyrimidine/purine-5'-nucleotide nucleosidase: PAU_00611.
- Thymidine <=> Thymine. Thymidine + Orthophosphate <=> Thymine + 2-Deoxy-D-ribose 1-phosphate (R01570, EC 2.4.2.4). Catalysed by thymidine phosphorylase: deoA (PAU_00514).
- dTTP => dTMP. dTTP + H2O <=> dTMP + Diphosphate (R11323, EC 3.6.1.9, 3.6.1.-). Catalysed by nucleoside triphosphate diphosphatase: mazG (PAU_00832); nucleoside triphosphate pyrophosphatase: yhdE (PAU_03700).
- Inosine <=> IMP. ATP + Inosine <=> ADP + IMP (R01131, EC 2.7.1.73). Catalysed by inosine kinase: PAU_03380.
- Inosine => Hypoxanthine. Inosine + H2O <=> Hypoxanthine + D-Ribose (R01770, EC 3.2.2.2). Catalysed by inosine/uridine nucleosidase: iunH.
- Adenosine <=> Adenine. Adenosine + Orthophosphate <=> Adenine + alpha-D-Ribose 1-phosphate (R01561, EC 2.4.2.1). Catalysed by purine-nucleoside phosphorylase: deoD; purine-nucleoside/S-methyl-5'-thioadenosine phosphorylase / adenosine deaminase: PAU_03191.
- Xanthine => Xanthosine 5'-phosphate. Xanthosine 5'-phosphate + Diphosphate <=> Xanthine + 5-Phospho-alpha-D-ribose 1-diphosphate (R02142, EC 2.4.2.22, 2.4.2.8). Catalysed by hypoxanthine phosphoribosyltransferase: hpt; xanthine phosphoribosyltransferase: PAU_03220.
- Xanthosine 5'-phosphate => Xanthosine. Xanthosine 5'-phosphate + H2O <=> Xanthosine + Orthophosphate (R02719, EC 3.1.3.5). Catalysed by 5'-nucleotidase: PAU_03505; 5'/3'-nucleotidase: surE, PAU_02395; 5'-nucleotidase / UDP-sugar diphosphatase: ushA.
- Xanthosine <=> Xanthine. Xanthosine + Orthophosphate <=> Xanthine + alpha-D-Ribose 1-phosphate (R02297, EC 2.4.2.1). Catalysed by purine-nucleoside phosphorylase: deoD.
- ATP => AMP. ATP + H2O <=> AMP + Diphosphate (R00087, EC 3.6.1.9). Catalysed by nucleoside triphosphate diphosphatase: mazG.
- ATP => dATP. ATP + Formate <=> dATP + CO2 + H2O (R11634, EC 1.1.98.6). Catalysed by ribonucleoside-triphosphate reductase (formate): nrdD (PAU_04002).
- GTP => GMP. GTP + H2O <=> GMP + Diphosphate (R00426, EC 3.6.1.9). Catalysed by nucleoside triphosphate diphosphatase: mazG.
- GTP => dGTP. GTP + Formate <=> dGTP + CO2 + H2O (R11633, EC 1.1.98.6). Catalysed by ribonucleoside-triphosphate reductase (formate): nrdD.
- UTP => UMP. UTP + H2O <=> UMP + Diphosphate (R00662, EC 3.6.1.9, 3.6.1.-). Catalysed by nucleoside triphosphate diphosphatase: mazG; nucleoside triphosphate pyrophosphatase: yhdE.
- UTP => dUTP. UTP + Formate <=> dUTP + CO2 + H2O (R11635, EC 1.1.98.6). Catalysed by ribonucleoside-triphosphate reductase (formate): nrdD.
- CTP => CMP. CTP + H2O <=> CMP + Diphosphate (R00515, EC 3.6.1.9, 3.6.1.-). Catalysed by nucleoside triphosphate diphosphatase: mazG; nucleoside triphosphate pyrophosphatase: yhdE.
- CTP => dCTP. CTP + Formate <=> dCTP + CO2 + H2O (R11636, EC 1.1.98.6). Catalysed by ribonucleoside-triphosphate reductase (formate): nrdD.
- Guanosine <=> GMP. ATP + Guanosine <=> ADP + GMP (R01228, EC 2.7.1.73). Catalysed by inosine kinase: PAU_03380.
- XTP => Xanthosine 5'-phosphate. XTP + H2O <=> Xanthosine 5'-phosphate + Diphosphate (R02720, EC 3.6.1.66). Catalysed by XTP/dITP diphosphohydrolase: PAU_03283.
- dIDP <=> dITP. ATP + dIDP <=> ADP + dITP (R03530, EC 2.7.4.6). Catalysed by nucleoside-diphosphate kinase: ndk.
- dITP => 2'-Deoxyinosine 5'-phosphate. dITP + H2O <=> 2'-Deoxyinosine 5'-phosphate + Diphosphate (R03531, EC 3.6.1.66). Catalysed by XTP/dITP diphosphohydrolase: PAU_03283.
- 2'-Deoxyinosine 5'-phosphate => Deoxyinosine. 2'-Deoxyinosine 5'-phosphate + H2O <=> Deoxyinosine + Orthophosphate (R12958, EC 3.1.3.5, 3.1.3.89). Catalysed by 5'-nucleotidase: PAU_03505; 5'/3'-nucleotidase: surE, PAU_02395; 5'-deoxynucleotidase: yfbR; 5'-nucleotidase / UDP-sugar diphosphatase: ushA.
- Deoxyinosine <=> Hypoxanthine. Deoxyinosine + Orthophosphate <=> Hypoxanthine + 2-Deoxy-D-ribose 1-phosphate (R02748, EC 2.4.2.1). Catalysed by purine-nucleoside phosphorylase: deoD.
- XTP => XDP. XTP + H2O <=> XDP + Orthophosphate (R12589, EC 3.6.1.73). Catalysed by inosine/xanthosine triphosphatase: yjjX (PAU_00528).
- ITP => IDP. ITP + H2O <=> IDP + Orthophosphate (R00719, EC 3.6.1.73). Catalysed by inosine/xanthosine triphosphatase: yjjX.
- IDP <=> ITP. ATP + IDP <=> ADP + ITP (R00722, EC 2.7.4.6). Catalysed by nucleoside-diphosphate kinase: ndk.
- dAMP <=> dADP. ATP + dAMP <=> ADP + dADP (R01547, EC 2.7.4.3). Catalysed by adenylate kinase: PAU_03383.
- dAMP => Deoxyadenosine. dAMP + H2O <=> Deoxyadenosine + Orthophosphate (R02088, EC 3.1.3.5, 3.1.3.89). Catalysed by 5'-nucleotidase: PAU_03505; 5'/3'-nucleotidase: surE, PAU_02395; 5'-deoxynucleotidase: yfbR; 5'-nucleotidase / UDP-sugar diphosphatase: ushA.
- Deoxyadenosine => Deoxyinosine. Deoxyadenosine + H2O <=> Deoxyinosine + Ammonia (R02556, EC 3.5.4.4). Catalysed by adenosine deaminase: PAU_01771, add.
- Deoxyadenosine <=> Adenine. Deoxyadenosine + Orthophosphate <=> Adenine + 2-Deoxy-D-ribose 1-phosphate (R02557, EC 2.4.2.1). Catalysed by purine-nucleoside phosphorylase: deoD.

The pathway described above: Nucleotide metabolism - Photorhabdus asymbiotica
KEGG pathway pay01232
Class: Pathway map

Modules complete in this genome
- Adenine ribonucleotide biosynthesis, IMP => ADP,ATP (M00049)
- Guanine ribonucleotide biosynthesis, IMP => GDP,GTP (M00050)
- Pyrimidine ribonucleotide biosynthesis, UMP => UDP/UTP,CDP/CTP (M00052)
- Deoxyribonucleotide biosynthesis, ADP/GDP/CDP/UDP => dATP/dGTP/dCTP/dUTP (M00053)
- Pyrimidine deoxyribonucleotide biosynthesis, UDP => dTTP (M00938)
